Reactions with no subsystem in Escherichia coli str. K-12 substr. MG1655
Subsystem of m9-EX_glyc_e:5.0-deletion_Ar2Context_Model (extrevaro/e-merlin), a genome-scale metabolic model of Escherichia coli str. K-12 substr. MG1655. It holds 3 reactions and 6 genes.

1. Glutaredoxin reductase, EC 1.8.4.2
   Glutaredoxin (oxidized) + 2 Reduced glutathione => Glutaredoxin (reduced) + Oxidized glutathione  (cytosol)
   Genes: grxA or grxB or grxD or grxC

2. Phosphonate hydrogenase (periplasm)
   H2O + Phosphonate => Hydrogen + Phosphate  (periplasm)
   Genes: phoA

3. Superoxide dismutase, EC 1.15.1.1
   2 H+ + 2 Superoxide anion => Hydrogen peroxide + O2  (periplasm)
   Genes: sodC Closed in the default model.